AGORA2 Escherichia coli NC101: Butanoate metabolism
Organism: Escherichia coli NC101
11 reactions and 12 genes.

reaction | equation | compartment | EC | gene rule | PMID
2HYDOGDH: 2-hydroxyglutarate dehydrogenase | 2-Oxoglutarate + proton + Nicotinamide adenine dinucleotide - reduced <-> 2-hydroxyglutarate + Nicotinamide adenine dinucleotide | cytosol | 1.1.99.2 | WP_001350145.1 | -
ACACCTr: Acetyl-CoA:acetoacetyl-CoA transferase, reversible | Acetoacetyl-CoA + Acetate <-> Acetoacetate + Acetyl-CoA | cytosol | 2.8.3.8 | (ECNC101_RS10365 or ECNC101_RS08485) and (ECNC101_RS10370 or ECNC101_RS08485) | -
BDH: (R)-3-Hydroxybutanoate:NAD+ oxidoreductase | (R)-3-hydroxybutyrate + Nicotinamide adenine dinucleotide <-> Acetoacetate + proton + Nicotinamide adenine dinucleotide - reduced | cytosol | 1.1.1.30 | ECNC101_RS21465 | -
BUTCTr: Acetyl-CoA:butyrate-CoA transferase, reversible | Acetate + Butanoyl-CoA <-> Acetyl-CoA + Butyrate | cytosol | 2.8.3.8 | (ECNC101_RS08485 or ECNC101_RS10365) and (ECNC101_RS08485 or ECNC101_RS10370) | -
GLUTCOADH2: glutaryl-CoA dehydrogenase | Flavin adenine dinucleotide oxidized + glutaryl-CoA(5-) + proton -> crotonoyl-CoA(4-) + Carbon dioxide + Flavin adenine dinucleotide reduced | cytosol | 1.3.8.6 | - | -
ACOAD1: acyl-CoA dehydrogenase (butanoyl-CoA) | crotonoyl-CoA(4-) + proton + Nicotinamide adenine dinucleotide - reduced <-> Butanoyl-CoA + Nicotinamide adenine dinucleotide | cytosol | 1.3.8.1 | ECNC101_RS16735 | -
MALDDH: malate decarboxylating oxidoreductase (decarboxylating) | D-Malate + Nicotinamide adenine dinucleotide -> Carbon dioxide + Nicotinamide adenine dinucleotide - reduced + Pyruvate | cytosol | 1.1.1.83 | ECNC101_RS0124190 and ECNC101_RS0124190 | -
PHPB2i: acetoacetyl-CoA reductase reversible | Acetoacetyl-CoA + proton + Nicotinamide adenine dinucleotide phosphate - reduced -> (S)-3-hydroxybutanoyl-CoA(4-) + Nicotinamide adenine dinucleotide phosphate | cytosol | - | WP_000982270.1 or WP_000982270.1 | -
3HBCOAE: (S)-3-Hydroxybutanoyl-coa[c] 3-epimerase | (S)-3-hydroxybutanoyl-CoA(4-) <-> (R)-3-hydroxybutanoyl-CoA(4-) | cytosol | 5.1.2.3 | (ECNC101_RS08290 or ECNC101_RS10945) or (ECNC101_RS08290 or ECNC101_RS10945) | -
SSALxr: succinate-semialdehyde dehydrogenase (NAD), reversible | Water + Nicotinamide adenine dinucleotide + Succinic semialdehyde <-> 2 proton + Nicotinamide adenine dinucleotide - reduced + Succinate | cytosol | 1.2.1.16, 1.2.1.24 | ECNC101_RS16040 | -
SSALyr: succinate-semialdehyde dehydrogenase (NADP), reversible | Water + Nicotinamide adenine dinucleotide phosphate + Succinic semialdehyde <-> 2 proton + Nicotinamide adenine dinucleotide phosphate - reduced + Succinate | cytosol | 1.2.1.16 | ECNC101_RS21065 | -

Genes: WP_001350145.1, ECNC101_RS08290, ECNC101_RS10945, ECNC101_RS10365, ECNC101_RS08485, ECNC101_RS10370, ECNC101_RS16735, ECNC101_RS21465, ECNC101_RS0124190, WP_000982270.1, ECNC101_RS16040, ECNC101_RS21065